Nucleotide Salvage Pathway in Fructobacillus durionis DSM 19113
Subsystem of EMBL GEMs Fructobacillus durionis DSM 19113, a genome-scale metabolic model of Fructobacillus durionis DSM 19113. It holds 60 reactions and 31 genes.
The model file names no subsystems; reactions are grouped by the subsystem or pathway that their identifiers have in BiGG, VMH, KEGG or MetaCyc, so a group may be only a fragment of its pathway.

1. 2',3'-cyclic-nucleotide phosphodiesterase (UMP) (periplasm), EC 3.1.4.16
   2',3'-Cyclic UMP + H2O → 3'-UMP + H+  (periplasm)
   Genes: WP_091502740.1

2. 3'-nucleotidase (UMP) (periplasm), EC 3.1.3.6
   3'-UMP + H2O → Phosphate + Uridine  (periplasm)
   Genes: WP_091502740.1

3. 2',3'-cyclic-nucleotide phosphodiesterase (CMP) (periplasm), EC 3.1.4.16
   2',3'-Cyclic CMP + H2O → 3'-cmp + H+  (periplasm)
   Genes: WP_091502740.1

4. 3'-nucleotidase (CMP) (periplasm), EC 3.1.3.6
   3'-cmp + H2O → Cytidine + Phosphate  (periplasm)
   Genes: WP_091502740.1

5. 2',3'-cyclic-nucleotide phosphodiesterase (AMP) (periplasm), EC 3.1.4.16
   2',3'-Cyclic AMP + H2O → 3'-AMP + H+  (periplasm)
   Genes: WP_091502740.1

6. 3'-nucleotidase (AMP) (periplasm), EC 3.1.3.6
   3'-AMP + H2O → Adenosine + Phosphate  (periplasm)
   Genes: WP_091502740.1

7. 2',3'-cyclic-nucleotide phosphodiesterase (GMP) (periplasm), EC 3.1.4.16
   2',3'-Cyclic GMP + H2O → 3'-GMP + H+  (periplasm)
   Genes: WP_091502740.1

8. 3'-nucleotidase (GMP) (periplasm), EC 3.1.3.6
   3'-GMP + H2O → Guanosine + Phosphate  (periplasm)
   Genes: WP_091502740.1

9. Adenine deaminase, EC 3.5.4.2
   Adenine + H+ + H2O → Hypoxanthine + Ammonium  (cytosol)
   Genes: WP_091502228.1

10. Hypoxanthine phosphoribosyltransferase (Hypoxanthine), EC 2.4.2.8
   Hypoxanthine + 5-Phospho-alpha-D-ribose 1-diphosphate → IMP + Diphosphate  (cytosol)
   Genes: WP_091502588.1

11. Adenylate kinase, EC 2.7.4.3
   AMP + ATP ⇌ 2 ADP  (cytosol)
   Genes: WP_091502505.1

12. Adentylate kinase (GTP), EC 2.7.4.4
   AMP + GTP ⇌ ADP + GDP  (cytosol)
   Genes: WP_091502505.1

13. Adenosine kinase, EC 2.7.1.74
   Adenosine + ATP → ADP + AMP + H+  (cytosol)
   Genes: WP_091502505.1 or WP_091502983.1

14. ADPribose diphosphatase, EC 3.6.1.13
   ADPribose + H2O → AMP + 2 H+ + Alpha-D-Ribose 5-phosphate  (cytosol)
   Genes: WP_091501895.1 or WP_091502367.1

15. Adenine phosphoribosyltransferase, EC 2.4.2.8
   Adenine + 5-Phospho-alpha-D-ribose 1-diphosphate → AMP + Diphosphate  (cytosol)
   Genes: WP_091501184.1 or WP_091502126.1

16. ATP amine hydrolysis (spontaneous), EC 3.5.4.18
   ATP + H+ + H2O → ITP + Ammonium  (cytosol)
   Genes: none (spontaneous)

17. Adentylate kinase (ITP)
   AMP + ITP ⇌ ADP + IDP  (cytosol)
   Genes: WP_091502505.1

18. Nucleoside-triphosphatase (ITP), EC 3.6.1.5
   H2O + ITP → H+ + IDP + Phosphate  (cytosol)
   Genes: WP_091502075.1

19. Nucleoside triphosphate pyrophosphorylase (itp), EC 3.6.1.8
   H2O + ITP → H+ + IMP + Diphosphate  (cytosol)
   Genes: WP_091502018.1

20. Cytosine deaminase, EC 3.5.4.1
   Cytosine + H+ + H2O → Ammonium + Uracil  (cytosol)
   Genes: WP_091501548.1 or WP_091503086.1

21. Uracil phosphoribosyltransferase, EC 2.4.2.9
   5-Phospho-alpha-D-ribose 1-diphosphate + Uracil → Diphosphate + UMP  (cytosol)
   Genes: WP_091501421.1 or WP_091502165.1

22. 5'-nucleotidase (UMP), EC 3.1.3.5
   H2O + UMP → Phosphate + Uridine  (cytosol)
   Genes: WP_091501613.1

23. Uridine kinase  ATPUridine, EC 2.7.1.48
   ATP + Uridine → ADP + H+ + UMP  (cytosol)
   Genes: WP_091501122.1

24. UMP kinase, EC 2.7.4.4
   ATP + UMP ⇌ ADP + UDP  (cytosol)
   Genes: WP_091501499.1 or WP_091501788.1

25. Uridine kinase (GTP:Uridine), EC 2.7.1.48
   GTP + Uridine → GDP + H+ + UMP  (cytosol)
   Genes: WP_091501122.1

26. ATP:cytidine 5'-phosphotransferase, EC 2.7.1.48
   ATP + Cytidine → ADP + CMP + H+  (cytosol)
   Genes: WP_091501122.1

27. Cytidine kinase (GTP), EC 2.7.1.48
   Cytidine + GTP → CMP + GDP + H+  (cytosol)
   Genes: WP_091501122.1

28. Cytidylate kinase (CMP), EC 2.7.4.25
   ATP + CMP ⇌ ADP + CDP  (cytosol)
   Genes: WP_091501788.1

29. Ribonucleoside-diphosphate reductase (CDP), EC 1.17.4.1
   CDP + Reduced thioredoxin → DCDP + H2O + Oxidized thioredoxin  (cytosol)
   Genes: WP_091502678.1 or (WP_091503234.1 and WP_091503238.1)

30. Cytidylate kinase (dCMP), EC 2.7.4.25
   ATP + DCMP ⇌ ADP + DCDP  (cytosol)
   Genes: WP_091501788.1

31. Nucleoside-diphosphate kinase (ATP:dCDP), EC 2.7.4.6
   ATP + DCDP ⇌ ADP + DCTP  (cytosol)

32. Deoxyadenylate kinase, EC 2.7.4.3
   ATP + DAMP ⇌ ADP + DADP  (cytosol)
   Genes: WP_091501559.1 or WP_091502505.1

33. GTP amine hydrolysis (spontaneous)
   GTP + H+ + H2O → Ammonium + XTP  (cytosol)
   Genes: none (spontaneous)

34. Nucleoside triphosphate pyrophosphorylase (xtp), EC 3.6.1.66
   H2O + XTP → H+ + Diphosphate + Xanthosine 5'-phosphate  (cytosol)
   Genes: WP_091502018.1

35. Guanine phosphoribosyltransferase, EC 2.4.2.8
   Guanine + 5-Phospho-alpha-D-ribose 1-diphosphate → GMP + Diphosphate  (cytosol)
   Genes: WP_091502126.1 or WP_091502588.1

36. Guanylate kinase (GMP:ATP), EC 2.7.4.8
   ATP + GMP ⇌ ADP + GDP  (cytosol)
   Genes: WP_091502427.1 or WP_091502635.1

37. Inosine hydrolase, EC 3.2.2.8
   H2O + Inosine → Hypoxanthine + D-Ribose  (cytosol)
   Genes: WP_091502985.1

38. Nucleoside-diphosphate kinase (ATP:UDP), EC 2.7.4.6
   ATP + UDP ⇌ ADP + UTP  (cytosol)

39. Nicotinate-nucleotide adenylyltransferase, EC 2.7.7.18
   ATP + H+ + Nicotinate D-ribonucleotide ⇌ Deamino-NAD+ + Diphosphate  (cytosol)

40. 5'-nucleotidase (dCMP), EC 3.1.3.89
   DCMP + H2O → Deoxycytidine + Phosphate  (cytosol)

41. Nucleoside-triphosphatase (GTP), EC 3.6.5.6
   GTP + H2O → GDP + H+ + Phosphate  (cytosol)
   Genes: WP_091502075.1

42. Nucleoside-triphosphatase (CTP), EC 3.6.1.5
   CTP + H2O → CDP + H+ + Phosphate  (cytosol)
   Genes: WP_091502075.1

43. Nucleoside triphosphate pyrophosphorylase (gtp), EC 3.6.1.8
   GTP + H2O → GMP + H+ + Diphosphate  (cytosol)
   Genes: WP_091502367.1

44. Ribonucleoside-diphosphate reductase (ADP), EC 1.17.4.1
   ADP + Reduced thioredoxin → DADP + H2O + Oxidized thioredoxin  (cytosol)
   Genes: WP_091502678.1

45. Ribonucleoside-diphosphate reductase (GDP), EC 1.17.4.1
   GDP + Reduced thioredoxin → DGDP + H2O + Oxidized thioredoxin  (cytosol)
   Genes: WP_091502678.1 or (WP_091503234.1 and WP_091503238.1)

46. Deoxyguanylate kinase (dGMP:ATP), EC 2.7.4.8
   ATP + DGMP ⇌ ADP + DGDP  (cytosol)
   Genes: WP_091502427.1 or WP_091502635.1

47. Nucleoside-diphosphate kinase (ATP:dGDP), EC 2.7.4.6
   ATP + DGDP ⇌ ADP + DGTP  (cytosol)

48. Nucleoside triphosphate pyrophosphorylase (dgtp), EC 3.6.1.19
   DGTP + H2O → DGMP + H+ + Diphosphate  (cytosol)
   Genes: WP_091502367.1

49. Ribonucleoside-diphosphate reductase (UDP), EC 1.17.4.1
   Reduced thioredoxin + UDP → DUDP + H2O + Oxidized thioredoxin  (cytosol)
   Genes: WP_091502678.1

50. Nucleoside-diphosphate kinase (ATP:dUDP), EC 2.7.4.6
   ATP + DUDP ⇌ ADP + DUTP  (cytosol)

51. DUTP diphosphatase, EC 3.6.1.23
   DUTP + H2O → DUMP + H+ + Diphosphate  (cytosol)
   Genes: WP_091503024.1

52. 5'-nucleotidase (dUMP), EC 3.1.3.89
   DUMP + H2O → Deoxyuridine + Phosphate  (cytosol)
   Genes: WP_091501613.1

53. Deoxyuridine kinase (ATP:Deoxyuridine), EC 2.7.1.21
   ATP + Deoxyuridine → ADP + DUMP + H+  (cytosol)
   Genes: WP_091502857.1

54. Thymidylate synthase, EC 2.1.1.45
   DUMP + 5,10-Methylenetetrahydrofolate → 7,8-Dihydrofolate + DTMP  (cytosol)
   Genes: WP_091501010.1

55. DTMP kinase, EC 2.7.4.9
   ATP + DTMP ⇌ ADP + DTDP  (cytosol)
   Genes: WP_091503075.1

56. Nucleoside-diphosphate kinase (ATP:dTDP), EC 2.7.4.6
   ATP + DTDP ⇌ ADP + DTTP  (cytosol)

57. 5'-nucleotidase (dTMP), EC 3.1.3.89
   DTMP + H2O → Phosphate + Thymidine  (cytosol)
   Genes: WP_091501613.1

58. Thymidine kinase (ATP:thymidine), EC 2.7.1.21
   ATP + Thymidine → ADP + DTMP + H+  (cytosol)
   Genes: WP_091502857.1

59. Uridylate kinase (dUMP), EC 2.7.4.9
   ATP + DUMP ⇌ ADP + DUDP  (cytosol)
   Genes: WP_091501499.1 or WP_091501788.1 or WP_091503075.1

60. Xanthine phosphoribosyltransferase, EC 2.4.2.8
   5-Phospho-alpha-D-ribose 1-diphosphate + Xanthine → Diphosphate + Xanthosine 5'-phosphate  (cytosol)
   Genes: WP_091501668.1

Genes: WP_091502740.1, WP_091502228.1, WP_091502505.1, WP_091502983.1, WP_091501895.1, WP_091502367.1, WP_091501184.1, WP_091502126.1, WP_091501548.1, WP_091503086.1, WP_091501122.1, WP_091501788.1, WP_091501559.1, WP_091502427.1, WP_091502635.1, WP_091503075.1, WP_091502857.1, WP_091503024.1, WP_091502588.1, WP_091502985.1, WP_091501613.1, WP_091502075.1, WP_091502018.1, WP_091502678.1, WP_091503234.1, WP_091503238.1, WP_091501010.1, WP_091501499.1, WP_091501421.1, WP_091502165.1, WP_091501668.1